AGORA 1.03 Prevotella denticola DSM20614: Pyruvate metabolism
Organism: Prevotella denticola DSM20614
10 reactions and 11 genes.

reaction | equation | compartment | EC | gene rule | PMID
ACKr: acetate kinase | acetate + ATP <-> Acetyl phosphate + ADP | cytosol | 2.7.2.1, 2.7.2.15 | g.207238.CDS.1461 | -
PTAr: phosphotransacetylase | Acetyl-CoA + phosphate <-> Acetyl phosphate + CoA | cytosol | 2.3.1.8 | g.207238.CDS.1606 | -
GLYOX: Hydroxyacylglutathione Hydrolase | H2O + (R)-S-lactoylglutathionate(1-) -> Reduced glutathione + H+ + (R)-lactate | cytosol | 3.1.2.6 | g.207238.CDS.1800 | -
D_LACD: D-Lactate dehydrogenase irreversible | 2 Ferricytochrome c + (R)-lactate -> 2 Ferrocytochrome C + 2 H+ + pyruvate | cytosol | - | g.207238.CDS.1832 or g.207238.CDS.2699 | -
LDH_D: D-Lactate Dehydrogenase | (R)-lactate + NAD+ <-> H+ + NADH + pyruvate | cytosol | 1.1.1.28 | (g.207238.CDS.2699 or g.207238.CDS.1832) or (g.207238.CDS.1832 or g.207238.CDS.2699) | -
PFL: pyruvate formate lyase | CoA + pyruvate -> Acetyl-CoA + Formate | cytosol | 2.3.1.54 | g.207238.CDS.818 or (g.207238.CDS.1629 or g.207238.CDS.27) | -
POR4: Pyruvate-flavodoxin oxidoreductase (EC 1.2.7.-) | Acetyl-CoA + CO2 + Reduced ferredoxin <-> CoA + Oxidized ferredoxin + H+ + pyruvate | cytosol | - | g.207238.CDS.1186 | -
LDH_D2: D-lactate dehydrogenase | (R)-lactate + Ubiquinone-8 -> pyruvate + Ubiquinol-8 | cytosol | - | g.207238.CDS.1832 or g.207238.CDS.2699 | -
LACLi: S lactate acetaldehyde lyase formate forming, irreversible | (S)-lactate -> acetaldehyde + Formate | cytosol | - | g.207238.CDS.1209 | -
ME2: Malic Enzyme (NADP) | (S)-malate(2-) + NADP+ -> CO2 + NADPH + pyruvate | cytosol | 1.1.1.40 | g.207238.CDS.507 | -